One subsystem of 218140.0 (lanl/friendlyNets), a genome-scale metabolic model of Bifidobacterium psychraerophilum: 11 reactions and 12 genes.
The model file names no subsystems; reactions are grouped by the subsystem or pathway that their identifiers have in BiGG, VMH, KEGG or MetaCyc, so a group may be only a fragment of its pathway.

1. ATP:D-ribose 5-phosphotransferase, EC 2.7.1.15
   D-Ribose + ATP => ADP + H+ + ribose-5-phosphate  (cytosol)
   Genes: KFI81063.1

2. D-ribose-5-phosphate aldose-ketose-isomerase, EC 5.3.1.6
   ribose-5-phosphate <=> D-Ribulose5-phosphate  (cytosol)
   Genes: KFI82219.1

3. D-Ribulose-5-phosphate 3-epimerase, EC 5.1.3.1
   D-Ribulose5-phosphate <=> D-Xylulose5-phosphate  (cytosol)
   Genes: KFI81132.1 or KFI82523.1

4. D-Xylulose 5-phosphate D-glyceraldehyde-3-phosphate-lyase (adding phosphate; acetyl-phosphate-forming), EC 4.1.2.22, 4.1.2.9
   Phosphate + D-Xylulose5-phosphate => H2O + Glyceraldehyde3-phosphate + Acetylphosphate  (cytosol)
   Genes: KFI81275.1

5. sedoheptulose-7-phosphate:D-glyceraldehyde-3-phosphate glyceronetransferase, EC 2.2.1.2
   Sedoheptulose7-phosphate + Glyceraldehyde3-phosphate <=> D-fructose-6-phosphate + D-Erythrose4-phosphate  (cytosol)
   Genes: KFI81191.1

6. Sedoheptulose-7-phosphate:D-glyceraldehyde-3-phosphate glycolaldehyde transferase, EC 2.2.1.1
   Glyceraldehyde3-phosphate + Sedoheptulose7-phosphate <=> ribose-5-phosphate + D-Xylulose5-phosphate  (cytosol)
   Genes: KFI81190.1

7. ATP:D-ribose-5-phosphate diphosphotransferase, EC 2.7.6.1
   ATP + ribose-5-phosphate <=> AMP + H+ + PRPP  (cytosol)
   Genes: KFI81032.1

8. 6-Phospho-D-glucono-1,5-lactone lactonohydrolase, EC 3.1.1.31
   6-phospho-D-glucono-1-5-lactone + H2O => H+ + 6-Phospho-D-gluconate  (cytosol)
   Genes: KFI84318.1

9. 6-Phospho-D-gluconate:NADP+ 2-oxidoreductase (decarboxylating), EC 1.1.1.351, 1.1.1.44
   NADP + 6-Phospho-D-gluconate => NADPH + CO2 + D-Ribulose5-phosphate  (cytosol)
   Genes: KFI82262.1 or KFI84319.1

10. Deoxyribokinase, EC 2.7.1.15
   deoxyribose-5-phosphate + ADP + H+ <=> ATP + Thyminose  (cytosol)
   Genes: KFI81063.1

11. ATP:D-Gluconate 6-phosphotransferase, EC 2.7.1.12
   GLCN + ATP => ADP + H+ + 6-Phospho-D-gluconate  (cytosol)
   Genes: KFI82264.1

Subsystem: Pentose phosphate pathway